Tyrosine metabolism - Planococcus sp. 11815
KEGG pathway plao00350
Organism: Planococcus sp. 11815 (Prokaryotes > Bacteria > Bacilli > Planococcus)
Genes are placed on KEGG's reference pathway by orthology. The organism may not use every step.
Only part of this genome's gene assignments is listed here.
Class: Metabolism > Amino acid metabolism

## Reactions
L-Tyrosine <=> 3-(4-Hydroxyphenyl)pyruvate. L-Tyrosine + 2-Oxoglutarate <=> 3-(4-Hydroxyphenyl)pyruvate + L-Glutamate (R00734, EC 2.6.1.9). Catalysed by histidinol-phosphate aminotransferase: hisC (M1Q06_01615).
